KBase model GCF_001594265.1: Nicotinate and nicotinamide metabolism
Organism: Aggregatibacter actinomycetemcomitans
13 reactions and 8 genes.
The model file names no subsystems; reactions are grouped by the subsystem or pathway that their identifiers have in BiGG, VMH, KEGG or MetaCyc, so a group may be only a fragment of its pathway.

1. NADPH:NAD+ oxidoreductase (B-specific) (rxn00083_c0), EC 1.6.1.1, 1.6.1.2, 1.6.1.3
   NAD + NADPH <-> NADH + NADP  (cytosol)
   Genes: ACT75_RS01355 or ACT75_RS01350

2. ATP:NAD+ 2'-phosphotransferase (rxn00077_c0), EC 2.7.1.23
   ATP + NAD <-> NADP + ADP + H+  (cytosol)
   Genes: ACT75_RS07870

3. L-aspartate:oxygen oxidoreductase (rxn00338_c0), EC 1.4.3.16
   O2 + L-Aspartate -> H2O2 + H+ + Iminoaspartate  (cytosol)

4. glycerone phosphate:iminosuccinate alkyltransferase (cyclizing) (rxn02988_c0), EC 2.5.1.72
   Glycerone-phosphate + Iminoaspartate -> 2 H2O + Phosphate + Quinolinate  (cytosol)

5. Nicotinate-nucleotide:pyrophosphate phosphoribosyltransferase (carboxylating) (rxn02402_c0), EC 2.4.2.19
   H+ + PRPP + Quinolinate -> CO2 + PPi + Nicotinate ribonucleotide  (cytosol)

6. Nicotinate D-ribonucleotide phosphohydrolase (rxn02400_c0), EC 3.1.3.5
   H2O + Nicotinate ribonucleotide -> Phosphate + Nicotinate D-ribonucleoside  (cytosol)
   Genes: ACT75_RS06490

7. Nicotinate D-ribonucleoside:orthophosphate ribosyltransferase (rxn01647_c0), EC 2.4.2.1
   Phosphate + Nicotinate D-ribonucleoside <-> H+ + Niacin + Ribose 1-phosphate  (cytosol)
   Genes: ACT75_RS07520

8. Nicotinamide amidohydrolase (rxn00938_c0), EC 3.5.1.19, 3.5.1.4
   NH3 + Niacin -> H2O + Nicotinamide  (cytosol)

9. nicotinamide-D-ribonucleotide:diphosphate phospho-alpha-D-ribosyltransferase (rxn00941_c0), EC 2.4.2.12
   PPi + Nicotinamide ribonucleotide <-> PRPP + Nicotinamide  (cytosol)
   Genes: ACT75_RS02880

10. N-Ribosylnicotinamide:orthophosphate ribosyltransferase (rxn01646_c0), EC 2.4.2.1
   Phosphate + N-Ribosylnicotinamide <-> H+ + Nicotinamide + Ribose 1-phosphate  (cytosol)
   Genes: ACT75_RS07520

11. Nicotinamide ribonucleotide phosphohydrolase (rxn01670_c0), EC 3.1.3.5
   H2O + Nicotinamide ribonucleotide -> Phosphate + N-Ribosylnicotinamide  (cytosol)
   Genes: ACT75_RS06490 or ACT75_RS05715

12. ATP:N-ribosylnicotinamide 5'-phosphotransferase (rxn01671_c0), EC 2.7.1.22
   ATP + N-Ribosylnicotinamide <-> ADP + H+ + Nicotinamide ribonucleotide  (cytosol)
   Genes: ACT75_RS03965

13. ATP:nicotinamide-nucleotide adenylyltransferase (rxn00105_c0), EC 2.7.7.1, 2.7.7.18
   ATP + Nicotinamide ribonucleotide <-> NAD + PPi  (cytosol)
   Genes: ACT75_RS03965